# O-Antigen nucleotide sugar biosynthesis - Methanosarcina mazei Tuc01
KEGG pathway mmaz00541
Organism: Methanosarcina mazei Tuc01 (Prokaryotes > Archaea > Methanobacteriota > Methanosarcina)
Projected from a reference pathway through KEGG orthologs, so not all of it need apply to this organism.
Only part of this genome's gene assignments is listed here.
Class: Metabolism > Glycan biosynthesis and metabolism

dTDP-L-Rha biosynthesis, Glc-1P => dTDP-L-Rha (module M00793, complete in this genome)
1. D-Glucose 1-phosphate => dTDP-glucose. dTTP + D-Glucose 1-phosphate <=> Diphosphate + dTDP-glucose (R02328, EC 2.7.7.24). Catalysed by glucose-1-phosphate thymidylyltransferase: MmTuc01_0304, MmTuc01_2271; UDP-N-acetylglucosamine diphosphorylase / glucose-1-phosphate thymidylyltransferase / UDP-N-acetylgalactosamine diphosphorylase / glucosamine-1-phosphate N-acetyltransferase / galactosamine-1-phosphate N-acetyltransferase: MmTuc01_0307.
2. dTDP-glucose => dTDP-4-oxo-6-deoxy-D-glucose. dTDP-glucose <=> dTDP-4-oxo-6-deoxy-D-glucose + H2O (R06513, EC 4.2.1.46). Catalysed by dTDP-glucose 4,6-dehydratase: MmTuc01_1219.
3. dTDP-4-oxo-6-deoxy-D-glucose <=> dTDP-4-dehydro-beta-L-rhamnose (R06514, EC 5.1.3.13). Catalysed by dTDP-4-dehydrorhamnose 3,5-epimerase: MmTuc01_1218.
4. dTDP-4-dehydro-beta-L-rhamnose => dTDP-L-rhamnose. dTDP-L-rhamnose + NADP+ <=> dTDP-4-dehydro-beta-L-rhamnose + NADPH + H+ (R02777, EC 1.1.1.133). Catalysed by dTDP-4-dehydrorhamnose reductase: MmTuc01_1220.

UDP-ManNAcA biosynthesis, UDP-GlcNAc => UDP-ManNAcA (module M01014, complete in this genome)
1. UDP-N-acetyl-alpha-D-glucosamine <=> UDP-N-acetyl-D-mannosamine (R00420, EC 5.1.3.14). Catalysed by UDP-N-acetylglucosamine 2-epimerase (non-hydrolysing): MmTuc01_1221.
2. UDP-N-acetyl-D-mannosamine => UDP-N-acetyl-D-mannosaminouronate. UDP-N-acetyl-D-mannosamine + 2 NAD+ + H2O <=> UDP-N-acetyl-D-mannosaminouronate + 2 NADH + 2 H+ (R03317, EC 1.1.1.336). Catalysed by UDP-N-acetyl-D-mannosaminuronic acid dehydrogenase: MmTuc01_1204.

Further reactions
- UDP-glucose => UDP-glucuronate. UDP-glucose + H2O + 2 NAD+ <=> UDP-glucuronate + 2 NADH + 2 H+ (R00286, EC 1.1.1.22). Catalysed by UDPglucose 6-dehydrogenase: MmTuc01_1178.
- D-Mannose 1-phosphate <=> GDP-mannose. GTP + D-Mannose 1-phosphate <=> Diphosphate + GDP-mannose (R00885, EC 2.7.7.13). Catalysed by mannose-1-phosphate guanylyltransferase: MmTuc01_0384; mannose-1-phosphate guanylyltransferase / mannose-6-phosphate isomerase: MmTuc01_0666.
- D-Glucose 1-phosphate <=> UDP-glucose. UTP + D-Glucose 1-phosphate <=> Diphosphate + UDP-glucose (R00289, EC 2.7.7.9). Catalysed by UTP--glucose-1-phosphate uridylyltransferase: MmTuc01_1179.
- N-Acetyl-alpha-D-glucosamine 1-phosphate => UDP-N-acetyl-alpha-D-glucosamine. UTP + N-Acetyl-alpha-D-glucosamine 1-phosphate <=> Diphosphate + UDP-N-acetyl-alpha-D-glucosamine (R00416, EC 2.7.7.23). Catalysed by UDP-N-acetylglucosamine diphosphorylase / glucose-1-phosphate thymidylyltransferase / UDP-N-acetylgalactosamine diphosphorylase / glucosamine-1-phosphate N-acetyltransferase / galactosamine-1-phosphate N-acetyltransferase: MmTuc01_0307.

Modules complete in this genome
- dTDP-L-Rha biosynthesis, Glc-1P => dTDP-L-Rha (M00793)
- UDP-ManNAcA biosynthesis, UDP-GlcNAc => UDP-ManNAcA (M01014)
